# De Novo Triacylglycerol Biosynthesis TG(8:0/i-14:0/a-13:0) (PW147600)

Organism: Mus musculus
Category: Metabolic
Propagated by homology from PW038490

## Summary
A triglyceride (TG, triacylglycerol, TAG, or triacylglyceride) is an ester derived from glycerol and three fatty acids. Triglycerides are the main constituents of body fat in humans and other animals, as well as vegetable fat. They are also present in the blood to enable the bidirectional transference of adipose fat and blood glucose from the liver, and are a major component of human skin oils. (Wikipedia) De novo biosynthesis of triglycerides is also known as the phosphatidic acid pathway, and it is mainly associated with the liver and adipose tissue. All membrane-localized enzymes are coloured dark green in the image. First, dihydroxyacetone phosphate (or glycerone phosphate) from glycolysis is used by the cytosolic enzyme glycerol-3-phosphate dehydrogenase [NAD(+)] to synthesize sn-glycerol 3-phosphate. Second, the mitochondrial outer membrane enzyme glycerol-3-phosphate acyltransferase esterifies an acyl-group to the sn-1 position of sn-glycerol 3-phosphate to form 1-acyl-sn-glycerol 3-phosphate (lysophosphatidic acid or LPA). The next three steps are localized to the endoplasmic reticulum membrane. The enzyme 1-acyl-sn-glycerol-3-phosphate acyltransferase converts LPA into phosphatidic acid (1,2-diacyl-sn-glycerol 3-phosphate) by esterifying an acyl-group to the sn-2 position of the glycerol backbone. Next, magnesium-dependent phosphatidate phosphatase catalyzes the conversion of phosphatidic acid into diacylglycerol. Last, the enzyme diacylglycerol O-acyltransferase synthesizes triacylglycerol from diacylglycerol and a fatty acyl-CoA.

## Reactions among these elements
1. Dihydroxyacetone phosphate + NADH => Glycerol 3-phosphate + NAD; catalyst: Glycerol-3-phosphate dehydrogenase [NAD(+)], cytoplasmic (Gpd1)
2. Octanoyl-CoA + Glycerol 3-phosphate => Coenzyme A + LysoPA(8:0/0:0); catalyst: Glycerol-3-phosphate acyltransferase (Gpam)
3. LysoPA(8:0/0:0) + Isotetradecanoyl-CoA => Coenzyme A + PA(8:0/i-14:0); catalyst: 1-Acyl-sn-glycerol-3-phosphate acyltransferase (Agpat2)
4. PA(8:0/i-14:0) + Water => DG(8:0/i-14:0/0:0) + Phosphate; catalyst: Phosphatidate phosphatase (Lpin1)
5. DG(8:0/i-14:0/0:0) + Anteisotridecanoyl-CoA => TG(8:0/i-14:0/a-13:0) + Coenzyme A; catalyst: Diacylglycerol O-acyltransferase

## Proteins
Glycerol-3-phosphate dehydrogenase [NAD(+)], cytoplasmic (Gpd1, P13707)

## Metabolites
Anteisotridecanoyl-CoA; Coenzyme A; DG(8:0/i-14:0/0:0); Dihydroxyacetone phosphate; Glycerol 3-phosphate; Hydrogen Ion; Isotetradecanoyl-CoA; LysoPA(8:0/0:0); NAD; NADH; Octanoyl-CoA; PA(8:0/i-14:0); Phosphate; TG(8:0/i-14:0/a-13:0); Water